Organism: Bos taurus
Category: Metabolite Pathway / Metabolic
Propagated by homology from SMP0022852

Description:
A triglyceride (TG, triacylglycerol, TAG, or triacylglyceride) is an ester derived from glycerol and three fatty acids. Triglycerides are the main constituents of body fat in humans and other animals, as well as vegetable fat. They are also present in the blood to enable the bidirectional transference of adipose fat and blood glucose from the liver, and are a major component of human skin oils. (Wikipedia) De novo biosynthesis of triglycerides is also known as the phosphatidic acid pathway, and it is mainly associated with the liver and adipose tissue. All membrane-localized enzymes are coloured dark green in the image. First, dihydroxyacetone phosphate (or glycerone phosphate) from glycolysis is used by the cytosolic enzyme glycerol-3-phosphate dehydrogenase [NAD(+)] to synthesize sn-glycerol 3-phosphate. Second, the mitochondrial outer membrane enzyme glycerol-3-phosphate acyltransferase esterifies an acyl-group to the sn-1 position of sn-glycerol 3-phosphate to form 1-acyl-sn-glycerol 3-phosphate (lysophosphatidic acid or LPA). The next three steps are localized to the endoplasmic reticulum membrane. The enzyme 1-acyl-sn-glycerol-3-phosphate acyltransferase converts LPA into phosphatidic acid (1,2-diacyl-sn-glycerol 3-phosphate) by esterifying an acyl-group to the sn-2 position of the glycerol backbone. Next, magnesium-dependent phosphatidate phosphatase catalyzes the conversion of phosphatidic acid into diacylglycerol. Last, the enzyme diacylglycerol O-acyltransferase synthesizes triacylglycerol from diacylglycerol and a fatty acyl-CoA.

Proteins:
Glycerol-3-phosphate dehydrogenase [NAD(+)], cytoplasmic (GPD1, Q5EA88)

Metabolites:
Coenzyme A; DG(20:1(11Z)/22:2(13Z,16Z)/0:0); Dihydroxyacetone phosphate; Docosadienoyl-CoA; Erucoyl-CoA; Glycerol 3-phosphate; Gondoyl-CoA; Hydrogen Ion; LysoPA(20:1(11Z)/0:0); NAD; NADH; PA(20:1(11Z)/22:2(13Z,16Z)); Phosphate; TG(20:1(11Z)/22:2(13Z,16Z)/22:1(13Z)); Water

Reactions among these elements:
1. Dihydroxyacetone phosphate + NADH => Glycerol 3-phosphate + NAD; catalysed by Glycerol-3-phosphate dehydrogenase [NAD(+)], cytoplasmic (GPD1)
2. Gondoyl-CoA + Glycerol 3-phosphate => Coenzyme A + LysoPA(20:1(11Z)/0:0); catalysed by Glycerol-3-phosphate acyltransferase (GNPAT)
3. LysoPA(20:1(11Z)/0:0) + Docosadienoyl-CoA => Coenzyme A + PA(20:1(11Z)/22:2(13Z,16Z)); catalysed by 1-Acyl-sn-glycerol-3-phosphate acyltransferase (AGPAT1)
4. PA(20:1(11Z)/22:2(13Z,16Z)) + Water => DG(20:1(11Z)/22:2(13Z,16Z)/0:0) + Phosphate; catalysed by Phosphatidate phosphatase
5. DG(20:1(11Z)/22:2(13Z,16Z)/0:0) + Erucoyl-CoA => TG(20:1(11Z)/22:2(13Z,16Z)/22:1(13Z)) + Coenzyme A; catalysed by Diacylglycerol O-acyltransferase

References:
PMID 16305752, PMID 16276094, PMID 11860120, PMID 19393038, PMID 11827942, PMID 12077321

Pathway: De Novo Triacylglycerol Biosynthesis TG(20:1(11Z)/22:2(13Z,16Z)/22:1(13Z)) (SMP0155494)